One subsystem of ectocyc_23_juillet_correct_with_REVERSE (sthiele/pyasp), a genome-scale metabolic model of an organism or community that the file does not name: 5 reactions.
The model file names no subsystems; reactions are grouped by the subsystem or pathway that their identifiers have in BiGG, VMH, KEGG or MetaCyc, so a group may be only a fragment of its pathway.

1. isopentenyl-diphosphate:NAD(P)+ oxidoreductase
   1-hydroxy-2-methyl-2-(E)-butenyl 4-diphosphate: C5H9O8P2 + NAD(P)H: + H+: H → isopentenyl diphosphate: C5H9O7P2 + NAD(P)+: + H2O: H2O  (CCO-CYTOSOL)

2. dimethyallyl diphosphate:NADP+ oxidoreductase
   1-hydroxy-2-methyl-2-(E)-butenyl 4-diphosphate: C5H9O8P2 + NAD(P)H: + H+: H → dimethylallyl diphosphate: C5H9O7P2 + NAD(P)+: + H2O: H2O  (CCO-CYTOSOL)

3. 1-Deoxy-D-xylulose-5-phosphate pyruvate-lyase (carboxylating)
   H+: H + pyruvate: C3H3O3 + D-glyceraldehyde-3-phosphate: C3H5O6P → 1-deoxy-D-xylulose 5-phosphate: C5H9O7P + CO2: CO2  (CCO-CYTOSOL)

4. 1-Deoxy-D-xylulose-5-phosphate isomeroreductase
   1-deoxy-D-xylulose 5-phosphate: C5H9O7P + NADPH: C21H26N7O17P3 + H+: H → 2-C-methyl-D-erythritol-4-phosphate: C5H11O7P + NADP+: C21H25N7O17P3  (CCO-CYTOSOL)

5. 2-Phospho-4-(cytidine 5'-diphospho)-2-C-methyl-D-erythritol
   2-phospho-4-(cytidine 5+-diphospho)-2-C-methyl-D-erythritol: C14H22N3O17P3 → 2-C-methyl-D-erythritol-2,4-cyclodiphosphate: C5H10O9P2 + CMP: C9H12N3O8P  (CCO-CYTOSOL)

Subsystem: methylerythritol phosphate pathway I